Transport in Pseudomonas aeruginosa PAO1 (part 14 of 16)
Subsystem of Model exported by TranSyT software (ecunha1996/transyt_paper), a genome-scale metabolic model of Pseudomonas aeruginosa PAO1. It holds 3493 reactions and 406 genes.
The model file names no subsystems; reactions are grouped by the subsystem or pathway that their identifiers have in BiGG, VMH, KEGG or MetaCyc, so a group may be only a fragment of its pathway.

2799. TO0003972
   Penicillin N [external] -> Penicillin N [internal]
   Genes: PA3362

2800. TI3000890
   Water [internal] + Adenosine 5'-triphosphate [internal] + Penicillin N [internal] -> Penicillin N [external] + adenosine 5'-diphosphate [internal] + Phosphoric acid [internal]
   Genes: msbA [PA4997]

2801. TI2003972
   H+ [external] + Penicillin N [internal] -> Penicillin N [external] + H+ [internal]
   Genes: (oprM [PA0427] and mexA [PA0425] and mexB [PA0426]) or (oprM [PA0427] and PA2019 and PA2018) or (mexD [PA4598] and mexA [PA0425])

2802. TO0003975
   O-Carbamoyl-deacetylcephalosporin C [external] -> O-Carbamoyl-deacetylcephalosporin C [internal]
   Genes: PA3362

2803. TI2003975
   O-Carbamoyl-deacetylcephalosporin C [internal] + H+ [external] -> H+ [internal] + O-Carbamoyl-deacetylcephalosporin C [external]
   Genes: (oprM [PA0427] and mexA [PA0425] and mexB [PA0426]) or (oprM [PA0427] and PA2019 and PA2018) or (mexD [PA4598] and mexA [PA0425])

2804. TI3000723
   Water [internal] + Adenosine 5'-triphosphate [internal] + O-Carbamoyl-deacetylcephalosporin C [internal] -> adenosine 5'-diphosphate [internal] + Phosphoric acid [internal] + O-Carbamoyl-deacetylcephalosporin C [external]
   Genes: msbA [PA4997]

2805. TO0003974
   Cephamycin C [external] -> Cephamycin C [internal]
   Genes: PA3362

2806. TI3000855
   Water [internal] + Adenosine 5'-triphosphate [internal] + Cephamycin C [internal] -> adenosine 5'-diphosphate [internal] + Phosphoric acid [internal] + Cephamycin C [external]
   Genes: msbA [PA4997]

2807. TI2003974
   Cephamycin C [internal] + H+ [external] -> H+ [internal] + Cephamycin C [external]
   Genes: (oprM [PA0427] and mexA [PA0425] and mexB [PA0426]) or (oprM [PA0427] and PA2019 and PA2018) or (mexD [PA4598] and mexA [PA0425])

2808. TO0003977
   tetracycline [external] -> tetracycline [internal]
   Genes: PA0240 or opdK [PA4898]

2809. TI2003977
   tetracycline [internal] + H+ [external] -> tetracycline [external] + H+ [internal]
   Genes: (mexA [PA0425] and mexB [PA0426]) or (oprM [PA0427] and PA2019 and PA2018) or (PA2527 and PA2526) or (mexD [PA4598] and mexA [PA0425]) or (mexD [PA4598] and oprM [PA0427] and mexA [PA0425]) or (oprM [PA0427] and mexA [PA0425] and mexB [PA0426]) or (oprN [PA2495] and mexF [PA2494] and mexE [PA2493]) or (PA2528 and PA2527 and PA2526 and PA2525) or (PA3523 and PA3522 and PA3521) or PA1131 or PA1436 or PA3676 or PA4136 or PA0158 or PA4375

2810. TI3000982
   Water [internal] + Adenosine 5'-triphosphate [internal] + tetracycline [internal] -> tetracycline [external] + adenosine 5'-diphosphate [internal] + Phosphoric acid [internal]
   Genes: msbA [PA4997] and PA0860

2811. TO0003976
   7a-Hydroxy-O-carbamoyl-deacetylcephalosporin C [external] -> 7a-Hydroxy-O-carbamoyl-deacetylcephalosporin C [internal]
   Genes: PA3362

2812. TI2003976
   7a-Hydroxy-O-carbamoyl-deacetylcephalosporin C [internal] + H+ [external] -> 7a-Hydroxy-O-carbamoyl-deacetylcephalosporin C [external] + H+ [internal]
   Genes: (oprM [PA0427] and mexA [PA0425] and mexB [PA0426]) or (oprM [PA0427] and PA2019 and PA2018) or (mexD [PA4598] and mexA [PA0425])

2813. TI3000769
   Water [internal] + Adenosine 5'-triphosphate [internal] + 7a-Hydroxy-O-carbamoyl-deacetylcephalosporin C [internal] -> 7a-Hydroxy-O-carbamoyl-deacetylcephalosporin C [external] + adenosine 5'-diphosphate [internal] + Phosphoric acid [internal]
   Genes: msbA [PA4997]

2814. TO0003978
   7-chlorotetracycline [external] -> 7-chlorotetracycline [internal]
   Genes: PA0240 or opdK [PA4898]

2815. TI2003978
   7-chlorotetracycline [internal] + H+ [external] -> H+ [internal] + 7-chlorotetracycline [external]
   Genes: (mexA [PA0425] and mexB [PA0426]) or (oprM [PA0427] and PA2019 and PA2018) or (PA2527 and PA2526) or (mexD [PA4598] and mexA [PA0425]) or (mexD [PA4598] and oprM [PA0427] and mexA [PA0425]) or (oprM [PA0427] and mexA [PA0425] and mexB [PA0426]) or (oprN [PA2495] and mexF [PA2494] and mexE [PA2493]) or (PA2528 and PA2527 and PA2526 and PA2525) or (PA3523 and PA3522 and PA3521) or PA1131 or PA1436 or PA3676 or PA4136 or PA0158 or PA4375

2816. TI3000949
   Water [internal] + Adenosine 5'-triphosphate [internal] + 7-chlorotetracycline [internal] -> adenosine 5'-diphosphate [internal] + Phosphoric acid [internal] + 7-chlorotetracycline [external]
   Genes: msbA [PA4997] and PA0860

2817. TI2000360
   purine base [internal] + H+ [external] -> purine base [external] + H+ [internal]
   Genes: opdE [PA2219]

2818. TO1000360
   purine base [external] + H+ [external] -> purine base [internal] + H+ [internal]
   Genes: PA1419 or PA2073 or PA5099

2819. TO3001770
   Water [internal] + 5-l-glutamyl-l-cysteine [external] + Adenosine 5'-triphosphate [internal] -> 5-l-glutamyl-l-cysteine [internal] + adenosine 5'-diphosphate [internal] + Phosphoric acid [internal]
   Genes: (PA4500 and PA4502 and PA4503 and PA5317 and PA4504 and PA4505 and PA4506 and PA4496 and PA4497) or (PA1807 and PA1810 and PA1808 and PA1809) or PA1113

2820. TI3000207
   Water [internal] + 5-l-glutamyl-l-cysteine [internal] + Adenosine 5'-triphosphate [internal] -> 5-l-glutamyl-l-cysteine [external] + adenosine 5'-diphosphate [internal] + Phosphoric acid [internal]
   Genes: (PA1807 and PA1810 and PA1808 and PA1809) or (msbA [PA4997] and PA0860) or PA1113

2821. TO0000506
   5-l-glutamyl-l-cysteine [external] -> 5-l-glutamyl-l-cysteine [internal]
   Genes: PA4606

2822. TO3001771
   Water [internal] + Adenosine 5'-triphosphate [internal] + carnosine [external] -> carnosine [internal] + adenosine 5'-diphosphate [internal] + Phosphoric acid [internal]
   Genes: (PA4500 and PA4502 and PA4503 and PA5317 and PA4504 and PA4505 and PA4506 and PA4496 and PA4497) or (PA1807 and PA1810 and PA1808 and PA1809) or PA1113

2823. TI3000208
   Water [internal] + carnosine [internal] + Adenosine 5'-triphosphate [internal] -> carnosine [external] + adenosine 5'-diphosphate [internal] + Phosphoric acid [internal]
   Genes: (PA1807 and PA1810 and PA1808 and PA1809) or (msbA [PA4997] and PA0860) or PA1113

2824. TO0000310
   carnosine [external] -> carnosine [internal]
   Genes: PA4606

2825. TO3001778
   Water [internal] + Adenosine 5'-triphosphate [internal] + Aeruginopeptin 917S-B [external] -> adenosine 5'-diphosphate [internal] + Phosphoric acid [internal] + Aeruginopeptin 917S-B [internal]
   Genes: (PA1807 and PA1810 and PA1808 and PA1809) or PA1113

2826. TI3000215
   Water [internal] + Adenosine 5'-triphosphate [internal] + Aeruginopeptin 917S-B [internal] -> Aeruginopeptin 917S-B [external] + adenosine 5'-diphosphate [internal] + Phosphoric acid [internal]
   Genes: (PA1807 and PA1810 and PA1808 and PA1809) or (msbA [PA4997] and PA0860) or PA1113

2827. TO3001768
   Water [internal] + Adenosine 5'-triphosphate [internal] + westiellamide [external] -> westiellamide [internal] + adenosine 5'-diphosphate [internal] + Phosphoric acid [internal]
   Genes: (PA1807 and PA1810 and PA1808 and PA1809) or PA1113

2828. TI3000204
   Water [internal] + Adenosine 5'-triphosphate [internal] + westiellamide [internal] -> adenosine 5'-diphosphate [internal] + Phosphoric acid [internal] + westiellamide [external]
   Genes: (PA1807 and PA1810 and PA1808 and PA1809) or (msbA [PA4997] and PA0860) or PA1113

2829. TO0003981
   Anhydrous ampicillin [external] -> Anhydrous ampicillin [internal]
   Genes: PA3362

2830. TI2003981
   Anhydrous ampicillin [internal] + H+ [external] -> Anhydrous ampicillin [external] + H+ [internal]
   Genes: (oprM [PA0427] and mexA [PA0425] and mexB [PA0426]) or (oprM [PA0427] and PA2019 and PA2018) or (mexD [PA4598] and mexA [PA0425])

2831. TI3000943
   Water [internal] + Adenosine 5'-triphosphate [internal] + Anhydrous ampicillin [internal] -> Anhydrous ampicillin [external] + adenosine 5'-diphosphate [internal] + Phosphoric acid [internal]
   Genes: msbA [PA4997]

2832. TR0017321
   Rb [internal] <-> Rb [external]
   Genes: oprB [PA3186] or PA2604 or PA2291 or hscA [PA3810] or dnaK [PA4761]

2833. TO0017321
   Rb [external] -> Rb [internal]
   Genes: mscL [PA4614] or PA1037

2834. TI0017321
   Rb [internal] -> Rb [external]
   Genes: mscL [PA4614] or PA4394 or PA5022

2835. TI3000001
   Water [internal] + Rb [internal] + Adenosine 5'-triphosphate [internal] -> adenosine 5'-diphosphate [internal] + Rb [external] + Phosphoric acid [internal]
   Genes: PA2858 and PA2857

2836. TR0011851
   fructan [external] <-> fructan [internal]
   Genes: ndvB [PA1163] or oprB [PA3186] or PA2291

2837. TI0011851
   fructan [internal] -> fructan [external]
   Genes: pelF [PA3059] and pelG [PA3058]

2838. TO0011851
   fructan [external] -> fructan [internal]
   Genes: pelF [PA3059] and pelG [PA3058]

2839. TO0002063
   3,5-Dinitro-L-tyrosine [external] -> 3,5-Dinitro-L-tyrosine [internal]
   Genes: oprG [PA4067]

2840. TI0002063
   3,5-Dinitro-L-tyrosine [internal] -> 3,5-Dinitro-L-tyrosine [external]
   Genes: PA4783

2841. TO1002063
   3,5-Dinitro-L-tyrosine [external] + H+ [external] -> H+ [internal] + 3,5-Dinitro-L-tyrosine [internal]
   Genes: lysP [PA4628]

2842. TR0017155
   Peroxynitrite [internal] <-> Peroxynitrite [external]
   Genes: oprO [PA3280] or hscA [PA3810] or oprP [PA3279] or dnaK [PA4761]

2843. TO0017155
   Peroxynitrite [external] -> Peroxynitrite [internal]
   Genes: PA0240 or opdK [PA4898] or mscL [PA4614] or PA1037

2844. TZ2900040
   2 Peroxynitrite [internal] + H+ [external] <-> 2 Peroxynitrite [external] + H+ [internal]
   Genes: PA1951

2845. TO1017155
   Peroxynitrite [external] + H+ [external] -> H+ [internal] + Peroxynitrite [internal]
   Genes: PA3839

2846. TI0017155
   Peroxynitrite [internal] -> Peroxynitrite [external]
   Genes: mscL [PA4614] or PA4394 or PA5022

2847. TO1117155
   Peroxynitrite [external] + Na [external] -> Na [internal] + Peroxynitrite [internal]
   Genes: PA3839

2848. TO1000516
   meso-Diaminoheptanedioate [external] + H+ [external] -> meso-Diaminoheptanedioate [internal] + H+ [internal]
   Genes: lysP [PA4628] or PA0220

2849. TI0000516
   meso-Diaminoheptanedioate [internal] -> meso-Diaminoheptanedioate [external]
   Genes: PA4783

2850. TO3001271
   Water [internal] + meso-Diaminoheptanedioate [external] + Adenosine 5'-triphosphate [internal] -> meso-Diaminoheptanedioate [internal] + adenosine 5'-diphosphate [internal] + Phosphoric acid [internal]
   Genes: PA0313 and PA0314 and PA5152

2851. TO0000516
   meso-Diaminoheptanedioate [external] -> meso-Diaminoheptanedioate [internal]
   Genes: oprG [PA4067]

2852. TR0010516
   Ferric ion [internal] <-> Ferric ion [external]
   Genes: oprB [PA3186] or PA2604 or PA2291 or hscA [PA3810] or dnaK [PA4761]

2853. TO0010516
   Ferric ion [external] -> Ferric ion [internal]
   Genes: mscL [PA4614] or fecA [PA3901] or PA1037 or PA3268

2854. TZ2900004
   Ferric ion [internal] + H+ [external] <-> Ferric ion [external] + H+ [internal]
   Genes: PA5518

2855. TO3000759
   Water [internal] + Ferric ion [external] + Adenosine 5'-triphosphate [internal] -> adenosine 5'-diphosphate [internal] + Phosphoric acid [internal] + Ferric ion [internal]
   Genes: (hitA [PA4687] and hitB [PA4688] and PA3538) or (phnC [PA3384] and PA3383 and phnE [PA3382]) or (hitA [PA4687] and hitB [PA4688] and PA0603) or PA5217

2856. TI0010516
   Ferric ion [internal] -> Ferric ion [external]
   Genes: mscL [PA4614] or PA4394 or PA5022

2857. TI1900004
   H+ [internal] + Ferric ion [internal] -> Ferric ion [external] + H+ [external]
   Genes: PA4334 or PA0809

2858. TI3000031
   Water [internal] + Adenosine 5'-triphosphate [internal] + Ferric ion [internal] -> Ferric ion [external] + adenosine 5'-diphosphate [internal] + Phosphoric acid [internal]
   Genes: PA2858 and PA2857

2859. TO1000549
   D-Lysine [external] + H+ [external] -> H+ [internal] + D-Lysine [internal]
   Genes: lysP [PA4628] or PA0220

2860. TI0000549
   D-Lysine [internal] -> D-Lysine [external]
   Genes: PA4783

2861. TO0000549
   D-Lysine [external] -> D-Lysine [internal]
   Genes: oprG [PA4067]

2862. TI0014859
   pyrrolysine [internal] -> pyrrolysine [external]
   Genes: PA4783

2863. TO0014859
   pyrrolysine [external] -> pyrrolysine [internal]
   Genes: oprG [PA4067]

2864. TO1014859
   pyrrolysine [external] + H+ [external] -> pyrrolysine [internal] + H+ [internal]
   Genes: lysP [PA4628]

2865. TO1000550
   D-Serine [external] + H+ [external] -> H+ [internal] + D-Serine [internal]
   Genes: PA1051 or lysP [PA4628] or PA0220

2866. TR1000550
   D-Serine [external] + H+ [external] <-> H+ [internal] + D-Serine [internal]
   Genes: aroP2 [PA0866]

2867. TI0000550
   D-Serine [internal] -> D-Serine [external]
   Genes: PA4783

2868. TO0000550
   D-Serine [external] -> D-Serine [internal]
   Genes: oprG [PA4067]

2869. TI3001021
   Water [internal] + Adenosine 5'-triphosphate [internal] + Nocardicin D [internal] -> adenosine 5'-diphosphate [internal] + Phosphoric acid [internal] + Nocardicin D [external]
   Genes: msbA [PA4997]

2870. TO0017487
   Nocardicin D [external] -> Nocardicin D [internal]
   Genes: PA3362

2871. TI2017487
   Nocardicin D [internal] + H+ [external] -> H+ [internal] + Nocardicin D [external]
   Genes: (oprM [PA0427] and mexA [PA0425] and mexB [PA0426]) or (oprM [PA0427] and PA2019 and PA2018) or (mexD [PA4598] and mexA [PA0425])

2872. TI3001020
   Water [internal] + Adenosine 5'-triphosphate [internal] + 6'''-Deamino-6'''-oxoneomycin C [internal] -> adenosine 5'-diphosphate [internal] + Phosphoric acid [internal] + 6'''-Deamino-6'''-oxoneomycin C [external]
   Genes: msbA [PA4997]

2873. TR0017710
   6'''-Deamino-6'''-oxoneomycin C [external] <-> 6'''-Deamino-6'''-oxoneomycin C [internal]
   Genes: oprB [PA3186] or PA2291

2874. TI2017710
   6'''-Deamino-6'''-oxoneomycin C [internal] + H+ [external] -> H+ [internal] + 6'''-Deamino-6'''-oxoneomycin C [external]
   Genes: (oprN [PA2495] and mexF [PA2494] and mexE [PA2493]) or (oprM [PA0427] and PA2019 and PA2018) or (mexD [PA4598] and mexA [PA0425])

2875. TI0012203
   n5-acyl-l-ornithine [internal] -> n5-acyl-l-ornithine [external]
   Genes: PA4783

2876. TO0012203
   n5-acyl-l-ornithine [external] -> n5-acyl-l-ornithine [internal]
   Genes: oprG [PA4067]

2877. TO1012203
   n5-acyl-l-ornithine [external] + H+ [external] -> H+ [internal] + n5-acyl-l-ornithine [internal]
   Genes: lysP [PA4628]

2878. TI3001006
   Water [internal] + Adenosine 5'-triphosphate [internal] + Nocardicin G [internal] -> Nocardicin G [external] + adenosine 5'-diphosphate [internal] + Phosphoric acid [internal]
   Genes: msbA [PA4997]

2879. TO0017489
   Nocardicin G [external] -> Nocardicin G [internal]
   Genes: PA3362

2880. TI2017489
   H+ [external] + Nocardicin G [internal] -> Nocardicin G [external] + H+ [internal]
   Genes: (oprM [PA0427] and mexA [PA0425] and mexB [PA0426]) or (oprM [PA0427] and PA2019 and PA2018) or (mexD [PA4598] and mexA [PA0425])

2881. TR2020864
   H+ [external] + Mn3 [internal] <-> H+ [internal] + Mn3 [external]
   Genes: PA5518

2882. TR0020864
   Mn3 [internal] <-> Mn3 [external]
   Genes: oprB [PA3186] or PA2604 or PA2291 or hscA [PA3810] or dnaK [PA4761]

2883. TO0020864
   Mn3 [external] -> Mn3 [internal]
   Genes: mscL [PA4614] or PA1037

2884. TI1020864
   H+ [internal] + Mn3 [internal] -> Mn3 [external] + H+ [external]
   Genes: PA4334 or PA0809

2885. TI0020864
   Mn3 [internal] -> Mn3 [external]
   Genes: mscL [PA4614] or PA4394 or PA5022

2886. TI3000038
   Water [internal] + Adenosine 5'-triphosphate [internal] + Mn3 [internal] -> adenosine 5'-diphosphate [internal] + Phosphoric acid [internal] + Mn3 [external]
   Genes: PA2858 and PA2857

2887. TI3001011
   Water [internal] + Adenosine 5'-triphosphate [internal] + Nocardicin B [internal] -> adenosine 5'-diphosphate [internal] + Phosphoric acid [internal] + Nocardicin B [external]
   Genes: msbA [PA4997]

2888. TO0017484
   Nocardicin B [external] -> Nocardicin B [internal]
   Genes: PA3362

2889. TI2017484
   Nocardicin B [internal] + H+ [external] -> H+ [internal] + Nocardicin B [external]
   Genes: (oprM [PA0427] and mexA [PA0425] and mexB [PA0426]) or (oprM [PA0427] and PA2019 and PA2018) or (mexD [PA4598] and mexA [PA0425])

2890. TI3001039
   Water [internal] + Premithramycin A1 [internal] + Adenosine 5'-triphosphate [internal] -> Premithramycin A1 [external] + adenosine 5'-diphosphate [internal] + Phosphoric acid [internal]
   Genes: msbA [PA4997]

2891. TR0009137
   Premithramycin A1 [external] <-> Premithramycin A1 [internal]
   Genes: oprB [PA3186] or PA2291

2892. TI2009137
   Premithramycin A1 [internal] + H+ [external] -> Premithramycin A1 [external] + H+ [internal]
   Genes: mexD [PA4598] and mexA [PA0425]

2893. TI3001043
   Water [internal] + Adenosine 5'-triphosphate [internal] + cefaloridine [internal] -> cefaloridine [external] + adenosine 5'-diphosphate [internal] + Phosphoric acid [internal]
   Genes: msbA [PA4997]

2894. TO0008560
   cefaloridine [external] -> cefaloridine [internal]
   Genes: PA3362

2895. TI2008560
   cefaloridine [internal] + H+ [external] -> cefaloridine [external] + H+ [internal]
   Genes: (oprM [PA0427] and mexA [PA0425] and mexB [PA0426]) or (oprM [PA0427] and PA2019 and PA2018) or (mexD [PA4598] and mexA [PA0425])

2896. TI3001044
   Water [internal] + Adenosine 5'-triphosphate [internal] + 1-azetidineacetic acid [internal] -> adenosine 5'-diphosphate [internal] + Phosphoric acid [internal] + 1-azetidineacetic acid [external]
   Genes: msbA [PA4997]

2897. TO0000687
   1-azetidineacetic acid [external] -> 1-azetidineacetic acid [internal]
   Genes: PA3362

2898. TI2000687
   1-azetidineacetic acid [internal] + H+ [external] -> H+ [internal] + 1-azetidineacetic acid [external]
   Genes: (oprM [PA0427] and mexA [PA0425] and mexB [PA0426]) or (oprM [PA0427] and PA2019 and PA2018) or (mexD [PA4598] and mexA [PA0425])

2899. TI3001045
   Water [internal] + Adenosine 5'-triphosphate [internal] + Premithramycinone [internal] -> Premithramycinone [external] + adenosine 5'-diphosphate [internal] + Phosphoric acid [internal]
   Genes: msbA [PA4997]

2900. TR0009136
   Premithramycinone [external] <-> Premithramycinone [internal]
   Genes: oprB [PA3186] or PA2291

2901. TI2009136
   Premithramycinone [internal] + H+ [external] -> Premithramycinone [external] + H+ [internal]
   Genes: mexD [PA4598] and mexA [PA0425]

2902. TI3001046
   Water [internal] + Adenosine 5'-triphosphate [internal] + 5-ribosylparomamine [internal] -> adenosine 5'-diphosphate [internal] + Phosphoric acid [internal] + 5-ribosylparomamine [external]
   Genes: msbA [PA4997]

2903. TR0017986
   5-ribosylparomamine [external] <-> 5-ribosylparomamine [internal]
   Genes: oprB [PA3186] or PA2291

2904. TI2017986
   5-ribosylparomamine [internal] + H+ [external] -> H+ [internal] + 5-ribosylparomamine [external]
   Genes: (oprN [PA2495] and mexF [PA2494] and mexE [PA2493]) or (oprM [PA0427] and PA2019 and PA2018) or (mexD [PA4598] and mexA [PA0425])

2905. TI3001042
   Water [internal] + Adenosine 5'-triphosphate [internal] + 6'''-Deamino-6'''-hydroxyneomycin C [internal] -> 6'''-Deamino-6'''-hydroxyneomycin C [external] + adenosine 5'-diphosphate [internal] + Phosphoric acid [internal]
   Genes: msbA [PA4997]

2906. TR0017709
   6'''-Deamino-6'''-hydroxyneomycin C [external] <-> 6'''-Deamino-6'''-hydroxyneomycin C [internal]
   Genes: oprB [PA3186] or PA2291

2907. TI2017709
   6'''-Deamino-6'''-hydroxyneomycin C [internal] + H+ [external] -> 6'''-Deamino-6'''-hydroxyneomycin C [external] + H+ [internal]
   Genes: (oprN [PA2495] and mexF [PA2494] and mexE [PA2493]) or (oprM [PA0427] and PA2019 and PA2018) or (mexD [PA4598] and mexA [PA0425])

2908. TI0000227
   L-Homoserine [internal] -> L-Homoserine [external]
   Genes: PA4783

2909. TO0000227
   L-Homoserine [external] -> L-Homoserine [internal]
   Genes: oprG [PA4067]

2910. TI2000227
   L-Homoserine [internal] + H+ [external] -> L-Homoserine [external] + H+ [internal]
   Genes: PA1360 or PA5249

2911. TO1000227
   L-Homoserine [external] + H+ [external] -> L-Homoserine [internal] + H+ [internal]
   Genes: lysP [PA4628]

2912. TI0001550
   Creatine phosphate [internal] -> Creatine phosphate [external]
   Genes: PA4783

2913. TO0001550
   Creatine phosphate [external] -> Creatine phosphate [internal]
   Genes: oprG [PA4067]

2914. TO1001550
   Creatine phosphate [external] + H+ [external] -> H+ [internal] + Creatine phosphate [internal]
   Genes: lysP [PA4628] or PA0220

2915. TO0002007
   n-acetyl-d-tryptophan [external] -> n-acetyl-d-tryptophan [internal]
   Genes: oprG [PA4067]

2916. TI0002007
   n-acetyl-d-tryptophan [internal] -> n-acetyl-d-tryptophan [external]
   Genes: PA4783

2917. TO1002007
   n-acetyl-d-tryptophan [external] + H+ [external] -> H+ [internal] + n-acetyl-d-tryptophan [internal]
   Genes: gabP [PA0129] or lysP [PA4628] or PA0220

2918. TO0002012
   n-formylmethionine [external] -> n-formylmethionine [internal]
   Genes: oprG [PA4067]

2919. TI0002012
   n-formylmethionine [internal] -> n-formylmethionine [external]
   Genes: PA4783

2920. TO1002012
   n-formylmethionine [external] + H+ [external] -> n-formylmethionine [internal] + H+ [internal]
   Genes: lysP [PA4628]

2921. TI3001051
   Water [internal] + Adenosine 5'-triphosphate [internal] + Clindamycin [internal] -> Clindamycin [external] + adenosine 5'-diphosphate [internal] + Phosphoric acid [internal]
   Genes: msbA [PA4997]

2922. TO0004257
   Clindamycin [external] -> Clindamycin [internal]
   Genes: PA3362

2923. TI2004257
   Clindamycin [internal] + H+ [external] -> H+ [internal] + Clindamycin [external]
   Genes: (mexF [PA2494] and mexE [PA2493] and PA2525) or (mexD [PA4598] and mexA [PA0425]) or (PA2019 and PA2018)

2924. TR0004257
   Clindamycin [external] <-> Clindamycin [internal]
   Genes: oprB [PA3186] or PA2291

2925. TO1000504
   LL-2,6-Diaminopimelate [external] + H+ [external] -> LL-2,6-Diaminopimelate [internal] + H+ [internal]
   Genes: lysP [PA4628] or PA0220

2926. TI0000504
   LL-2,6-Diaminopimelate [internal] -> LL-2,6-Diaminopimelate [external]
   Genes: PA4783

2927. TO0000504
   LL-2,6-Diaminopimelate [external] -> LL-2,6-Diaminopimelate [internal]
   Genes: oprG [PA4067]

2928. TI0001523
   D-2-Aminobutyric acid [internal] -> D-2-Aminobutyric acid [external]
   Genes: PA4783

2929. TO0001523
   D-2-Aminobutyric acid [external] -> D-2-Aminobutyric acid [internal]
   Genes: oprG [PA4067]

2930. TO1001523
   D-2-Aminobutyric acid [external] + H+ [external] -> D-2-Aminobutyric acid [internal] + H+ [internal]
   Genes: lysP [PA4628] or PA0220

2931. TI0001526
   d-alpha-amino-beta-phenylpropionic acid [internal] -> d-alpha-amino-beta-phenylpropionic acid [external]
   Genes: PA4783

2932. TO0001526
   d-alpha-amino-beta-phenylpropionic acid [external] -> d-alpha-amino-beta-phenylpropionic acid [internal]
   Genes: oprG [PA4067]

2933. TO1001526
   d-alpha-amino-beta-phenylpropionic acid [external] + H+ [external] -> d-alpha-amino-beta-phenylpropionic acid [internal] + H+ [internal]
   Genes: gabP [PA0129] or lysP [PA4628] or PA0220

2934. TO0002018
   n5-methyl-l-glutamine [external] -> n5-methyl-l-glutamine [internal]
   Genes: oprG [PA4067]

2935. TI0002018
   n5-methyl-l-glutamine [internal] -> n5-methyl-l-glutamine [external]
   Genes: PA4783

2936. TO1002018
   n5-methyl-l-glutamine [external] + H+ [external] -> H+ [internal] + n5-methyl-l-glutamine [internal]
   Genes: lysP [PA4628]

2937. TO0005186
   l-canaline [external] -> l-canaline [internal]
   Genes: oprG [PA4067]

2938. TI0005186
   l-canaline [internal] -> l-canaline [external]
   Genes: PA4783

2939. TO1005186
   l-canaline [external] + H+ [external] -> l-canaline [internal] + H+ [internal]
   Genes: lysP [PA4628]

2940. TI2002094
   Kanamycin 3'-phosphate [internal] + H+ [external] -> H+ [internal] + Kanamycin 3'-phosphate [external]
   Genes: (oprN [PA2495] and mexF [PA2494] and mexE [PA2493]) or (oprM [PA0427] and PA2019 and PA2018) or (mexD [PA4598] and mexA [PA0425])

2941. TR0002094
   Kanamycin 3'-phosphate [external] <-> Kanamycin 3'-phosphate [internal]
   Genes: oprB [PA3186] or PA2291

2942. TI3000751
   Water [internal] + Adenosine 5'-triphosphate [internal] + Kanamycin 3'-phosphate [internal] -> adenosine 5'-diphosphate [internal] + Kanamycin 3'-phosphate [external] + Phosphoric acid [internal]
   Genes: msbA [PA4997]

2943. TI0011741
   beta-1,4-Poly-D-glucosamine [internal] -> beta-1,4-Poly-D-glucosamine [external]
   Genes: pelF [PA3059] and pelG [PA3058]

2944. TR0011741
   beta-1,4-Poly-D-glucosamine [external] <-> beta-1,4-Poly-D-glucosamine [internal]
   Genes: ndvB [PA1163] or oprB [PA3186] or PA2291

2945. TO0011741
   beta-1,4-Poly-D-glucosamine [external] -> beta-1,4-Poly-D-glucosamine [internal]
   Genes: pelF [PA3059] and pelG [PA3058]

2946. TO3001053
   Water [internal] + 2-Amino-3-methylvaleric acid [external] + Adenosine 5'-triphosphate [internal] -> 2-Amino-3-methylvaleric acid [internal] + adenosine 5'-diphosphate [internal] + Phosphoric acid [internal]
   Genes: (braD [PA1073] and braC [PA1074] and braF [PA1071] and braE [PA1072] and braG [PA1070] and PA4913) or (PA1807 and PA1810 and PA1808 and PA1809) or (braD [PA1073] and braC [PA1074] and braF [PA1071] and braE [PA1072] and braG [PA1070])

2947. TI0000322
   2-Amino-3-methylvaleric acid [internal] -> 2-Amino-3-methylvaleric acid [external]
   Genes: PA4783

2948. TO0000322
   2-Amino-3-methylvaleric acid [external] -> 2-Amino-3-methylvaleric acid [internal]
   Genes: oprG [PA4067]

2949. TO1000322
   2-Amino-3-methylvaleric acid [external] + H+ [external] -> 2-Amino-3-methylvaleric acid [internal] + H+ [internal]
   Genes: braB [PA1590] or PA3934 or lysP [PA4628] or braZ [PA1971] or PA0220

2950. TO1100322
   2-Amino-3-methylvaleric acid [external] + Na [external] -> 2-Amino-3-methylvaleric acid [internal] + Na [internal]
   Genes: braB [PA1590] or braZ [PA1971]

2951. TR0001622
   trimetaphosphoric acid [internal] <-> trimetaphosphoric acid [external]
   Genes: oprO [PA3280] or hscA [PA3810] or oprP [PA3279] or dnaK [PA4761]

2952. TO0001622
   trimetaphosphoric acid [external] -> trimetaphosphoric acid [internal]
   Genes: PA0240 or opdK [PA4898] or mscL [PA4614] or PA1037

2953. TZ2900053
   2 trimetaphosphoric acid [internal] + H+ [external] <-> H+ [internal] + 2 trimetaphosphoric acid [external]
   Genes: PA1951

2954. TO1001622
   trimetaphosphoric acid [external] + H+ [external] -> H+ [internal] + trimetaphosphoric acid [internal]
   Genes: PA3839

2955. TI0001622
   trimetaphosphoric acid [internal] -> trimetaphosphoric acid [external]
   Genes: mscL [PA4614] or PA4394 or PA5022

2956. TO1101622
   Na [external] + trimetaphosphoric acid [external] -> Na [internal] + trimetaphosphoric acid [internal]
   Genes: PA3839

2957. TI1004073
   4-Hydroxy-3-methoxybenzoic acid [internal] + H+ [internal] -> 4-Hydroxy-3-methoxybenzoic acid [external] + H+ [external]
   Genes: PA4903

2958. TO0004073
   4-Hydroxy-3-methoxybenzoic acid [external] -> 4-Hydroxy-3-methoxybenzoic acid [internal]
   Genes: PA0240 or opdK [PA4898] or PA2213

2959. TO0002095
   l-2,4-diaminobutanoate [external] -> l-2,4-diaminobutanoate [internal]
   Genes: oprG [PA4067]

2960. TI0002095
   l-2,4-diaminobutanoate [internal] -> l-2,4-diaminobutanoate [external]
   Genes: PA4783

2961. TO1002095
   l-2,4-diaminobutanoate [external] + H+ [external] -> l-2,4-diaminobutanoate [internal] + H+ [internal]
   Genes: lysP [PA4628] or PA0220

2962. TO0002096
   (S)-3-Aminoisobutanoate [external] -> (S)-3-Aminoisobutanoate [internal]
   Genes: oprG [PA4067]

2963. TI0002096
   (S)-3-Aminoisobutanoate [internal] -> (S)-3-Aminoisobutanoate [external]
   Genes: PA4783

2964. TO1002096
   (S)-3-Aminoisobutanoate [external] + H+ [external] -> (S)-3-Aminoisobutanoate [internal] + H+ [internal]
   Genes: lysP [PA4628]

2965. TO0002099
   L-threo-3-Phenylserine [external] -> L-threo-3-Phenylserine [internal]
   Genes: oprG [PA4067]

2966. TI0002099
   L-threo-3-Phenylserine [internal] -> L-threo-3-Phenylserine [external]
   Genes: PA4783

2967. TO1002099
   L-threo-3-Phenylserine [external] + H+ [external] -> L-threo-3-Phenylserine [internal] + H+ [internal]
   Genes: lysP [PA4628] or PA0220

2968. TO1017403
   L-Homomethionine [external] + H+ [external] -> H+ [internal] + L-Homomethionine [internal]
   Genes: lysP [PA4628]

2969. TI0017403
   L-Homomethionine [internal] -> L-Homomethionine [external]
   Genes: PA4783

2970. TO0017403
   L-Homomethionine [external] -> L-Homomethionine [internal]
   Genes: oprG [PA4067]

2971. TI2012286
   N3'-Acetylgentamicin C [internal] + H+ [external] -> N3'-Acetylgentamicin C [external] + H+ [internal]
   Genes: (oprN [PA2495] and mexF [PA2494] and mexE [PA2493]) or (oprM [PA0427] and PA2019 and PA2018) or (mexD [PA4598] and mexA [PA0425])

2972. TR0012286
   N3'-Acetylgentamicin C [external] <-> N3'-Acetylgentamicin C [internal]
   Genes: oprB [PA3186] or PA2291

2973. TI3000950
   Water [internal] + Adenosine 5'-triphosphate [internal] + N3'-Acetylgentamicin C [internal] -> N3'-Acetylgentamicin C [external] + adenosine 5'-diphosphate [internal] + Phosphoric acid [internal]
   Genes: msbA [PA4997]

2974. TO1017407
   L-Dihomomethionine [external] + H+ [external] -> L-Dihomomethionine [internal] + H+ [internal]
   Genes: lysP [PA4628]

2975. TI0017407
   L-Dihomomethionine [internal] -> L-Dihomomethionine [external]
   Genes: PA4783

2976. TO0017407
   L-Dihomomethionine [external] -> L-Dihomomethionine [internal]
   Genes: oprG [PA4067]

2977. TO0001654
   3-iodo-l-tyrosine [external] -> 3-iodo-l-tyrosine [internal]
   Genes: oprG [PA4067]

2978. TI0001654
   3-iodo-l-tyrosine [internal] -> 3-iodo-l-tyrosine [external]
   Genes: PA4783

2979. TO1001654
   3-iodo-l-tyrosine [external] + H+ [external] -> 3-iodo-l-tyrosine [internal] + H+ [internal]
   Genes: lysP [PA4628]

2980. TI2005995
   Naringenin 7-O-beta-D-glucoside [internal] + H+ [external] -> Naringenin 7-O-beta-D-glucoside [external] + H+ [internal]
   Genes: PA2835 or PA1236 or PA3137

2981. TR0005995
   Naringenin 7-O-beta-D-glucoside [external] <-> Naringenin 7-O-beta-D-glucoside [internal]
   Genes: oprB [PA3186] or PA2291

2982. TI2017987
   3'-deoxyparomomycin i [internal] + H+ [external] -> 3'-deoxyparomomycin i [external] + H+ [internal]
   Genes: (oprN [PA2495] and mexF [PA2494] and mexE [PA2493]) or (oprM [PA0427] and PA2019 and PA2018) or (mexD [PA4598] and mexA [PA0425])

2983. TR0017987
   3'-deoxyparomomycin i [external] <-> 3'-deoxyparomomycin i [internal]
   Genes: oprB [PA3186] or PA2291

2984. TI3000858
   Water [internal] + Adenosine 5'-triphosphate [internal] + 3'-deoxyparomomycin i [internal] -> 3'-deoxyparomomycin i [external] + adenosine 5'-diphosphate [internal] + Phosphoric acid [internal]
   Genes: msbA [PA4997]

2985. TI2017984
   6-O-Glc-paromamine [internal] + H+ [external] -> H+ [internal] + 6-O-Glc-paromamine [external]
   Genes: (oprN [PA2495] and mexF [PA2494] and mexE [PA2493]) or (oprM [PA0427] and PA2019 and PA2018) or (mexD [PA4598] and mexA [PA0425])

2986. TR0017984
   6-O-Glc-paromamine [external] <-> 6-O-Glc-paromamine [internal]
   Genes: oprB [PA3186] or PA2291

2987. TI3000711
   Water [internal] + Adenosine 5'-triphosphate [internal] + 6-O-Glc-paromamine [internal] -> adenosine 5'-diphosphate [internal] + Phosphoric acid [internal] + 6-O-Glc-paromamine [external]
   Genes: msbA [PA4997]

2988. TI2017985
   nebramycin factor 4 [internal] + H+ [external] -> H+ [internal] + nebramycin factor 4 [external]
   Genes: (oprN [PA2495] and mexF [PA2494] and mexE [PA2493]) or (oprM [PA0427] and PA2019 and PA2018) or (mexD [PA4598] and mexA [PA0425])

2989. TR0017985
   nebramycin factor 4 [external] <-> nebramycin factor 4 [internal]
   Genes: oprB [PA3186] or PA2291

2990. TI3000780
   Water [internal] + Adenosine 5'-triphosphate [internal] + nebramycin factor 4 [internal] -> adenosine 5'-diphosphate [internal] + Phosphoric acid [internal] + nebramycin factor 4 [external]
   Genes: msbA [PA4997]

2991. TO1017425
   l-homophenylalanine [external] + H+ [external] -> l-homophenylalanine [internal] + H+ [internal]
   Genes: gabP [PA0129] or lysP [PA4628] or PA0220

2992. TI0017425
   l-homophenylalanine [internal] -> l-homophenylalanine [external]
   Genes: PA4783

2993. TO0017425
   l-homophenylalanine [external] -> l-homophenylalanine [internal]
   Genes: oprG [PA4067]

2994. TO1017423
   L-Hexahomomethionine [external] + H+ [external] -> H+ [internal] + L-Hexahomomethionine [internal]
   Genes: lysP [PA4628]

2995. TI0017423
   L-Hexahomomethionine [internal] -> L-Hexahomomethionine [external]
   Genes: PA4783

2996. TO0017423
   L-Hexahomomethionine [external] -> L-Hexahomomethionine [internal]
   Genes: oprG [PA4067]

2997. TO0001634
   (3R)-beta-Leucine [external] -> (3R)-beta-Leucine [internal]
   Genes: oprG [PA4067]

2998. TI0001634
   (3R)-beta-Leucine [internal] -> (3R)-beta-Leucine [external]
   Genes: PA4783

2999. TO1001634
   (3R)-beta-Leucine [external] + H+ [external] -> (3R)-beta-Leucine [internal] + H+ [internal]
   Genes: lysP [PA4628] or PA0220

3000. TO1017411
   Trihomomethionine [external] + H+ [external] -> H+ [internal] + Trihomomethionine [internal]
   Genes: lysP [PA4628]

3001. TI0017411
   Trihomomethionine [internal] -> Trihomomethionine [external]
   Genes: PA4783

3002. TO0017411
   Trihomomethionine [external] -> Trihomomethionine [internal]
   Genes: oprG [PA4067]

3003. TO0000320
   d-aspartic acid [external] -> d-aspartic acid [internal]
   Genes: oprG [PA4067]

3004. TI0000320
   d-aspartic acid [internal] -> d-aspartic acid [external]
   Genes: PA4783

3005. TO1000320
   d-aspartic acid [external] + H+ [external] -> d-aspartic acid [internal] + H+ [internal]
   Genes: lysP [PA4628] or PA0220

3006. TO1017419
   l-pentahomomethionine [external] + H+ [external] -> l-pentahomomethionine [internal] + H+ [internal]
   Genes: lysP [PA4628]

3007. TI0017419
   l-pentahomomethionine [internal] -> l-pentahomomethionine [external]
   Genes: PA4783

3008. TO0017419
   l-pentahomomethionine [external] -> l-pentahomomethionine [internal]
   Genes: oprG [PA4067]

3009. TO1017415
   Tetrahomomethionine [external] + H+ [external] -> H+ [internal] + Tetrahomomethionine [internal]
   Genes: lysP [PA4628]

3010. TI0017415
   Tetrahomomethionine [internal] -> Tetrahomomethionine [external]
   Genes: PA4783

3011. TO0017415
   Tetrahomomethionine [external] -> Tetrahomomethionine [internal]
   Genes: oprG [PA4067]

3012. TI2017958
   fortimicin kl1 [internal] + H+ [external] -> fortimicin kl1 [external] + H+ [internal]
   Genes: (oprN [PA2495] and mexF [PA2494] and mexE [PA2493]) or (oprM [PA0427] and PA2019 and PA2018) or (mexD [PA4598] and mexA [PA0425])

3013. TR0017958
   fortimicin kl1 [external] <-> fortimicin kl1 [internal]
   Genes: oprB [PA3186] or PA2291

3014. TI3000998
   Water [internal] + fortimicin kl1 [internal] + Adenosine 5'-triphosphate [internal] -> fortimicin kl1 [external] + adenosine 5'-diphosphate [internal] + Phosphoric acid [internal]
   Genes: msbA [PA4997]

3015. TO0001606
   L-Homocitrulline [external] -> L-Homocitrulline [internal]
   Genes: oprG [PA4067]

3016. TI0001606
   L-Homocitrulline [internal] -> L-Homocitrulline [external]
   Genes: PA4783

3017. TO1001606
   L-Homocitrulline [external] + H+ [external] -> H+ [internal] + L-Homocitrulline [internal]
   Genes: lysP [PA4628] or PA0220

3018. TO0001608
   l-selenocysteine [external] -> l-selenocysteine [internal]
   Genes: oprG [PA4067]

3019. TI0001608
   l-selenocysteine [internal] -> l-selenocysteine [external]
   Genes: PA4783

3020. TO1001608
   l-selenocysteine [external] + H+ [external] -> l-selenocysteine [internal] + H+ [internal]
   Genes: lysP [PA4628] or PA0220

3021. TR0015459
   PEtN-KDO2-lipid A [external] <-> PEtN-KDO2-lipid A [internal]
   Genes: ndvB [PA1163] or oprB [PA3186] or PA2291

3022. TI3000082
   Water [internal] + PEtN-KDO2-lipid A [internal] + Adenosine 5'-triphosphate [internal] -> PEtN-KDO2-lipid A [external] + adenosine 5'-diphosphate [internal] + Phosphoric acid [internal]
   Genes: (wzm [PA5451] and PA1386) or (PA3828 and PA3827 and PA4461) or msbA [PA4997]

3023. TO0011893
   Diphthine [external] -> Diphthine [internal]
   Genes: oprG [PA4067]

3024. TI0011893
   Diphthine [internal] -> Diphthine [external]
   Genes: PA4783

3025. TO1011893
   Diphthine [external] + H+ [external] -> Diphthine [internal] + H+ [internal]
   Genes: lysP [PA4628]

3026. TO0001611
   n6-acyl-l-lysine [external] -> n6-acyl-l-lysine [internal]
   Genes: oprG [PA4067]

3027. TI0001611
   n6-acyl-l-lysine [internal] -> n6-acyl-l-lysine [external]
   Genes: PA4783